One subsystem of iAM_Vc960 (alyamahmoud/coinfection_modeling), a genome-scale metabolic model of Vibrio cholerae O1 biovar El Tor str. N16961: 26 reactions and 44 genes.
The model file names no subsystems; reactions are grouped by the subsystem or pathway that their identifiers have in BiGG, VMH, KEGG or MetaCyc, so a group may be only a fragment of its pathway.

reaction | equation | compartment | EC | gene rule | PMID
ATP synthase (four protons for one ATP) (periplasm) | ADP [cytosol] + Phosphate [cytosol] + 4 H+ [periplasm] <-> ATP [cytosol] + 3 H+ [cytosol] + H2O [cytosol] | several | 3.6.3.14 | (VC2768 and VC2769 and VC2770 and VC2763 and VC2764 and VC2765 and VC2766 and VC2767 and VC2771) or (VC2768 and VC2769 and VC2770 and VC2763 and VC2764 and VC2765 and VC2766 and VC2767) | -
cytochrome oxidase bd (ubiquinol-8: 2 protons) (periplasm) | 2 H+ [cytosol] + 0.5 O2 [cytosol] + Ubiquinol-8 [cytosol] -> H2O [cytosol] + Ubiquinone-8 [cytosol] + 2 H+ [periplasm] | several | - | (VC1571 or VC1844 or VCA0872) and (VC1570 or VC1843 or VCA0873) | -
formate dehydrogenase (quinone-8) (periplasm) | 2 H+ [cytosol] + Ubiquinone-8 [cytosol] + Formate [periplasm] -> Ubiquinol-8 [cytosol] + CO2 [periplasm] + H+ [periplasm] | several | - | VC1511 or VC1512 | -
glycerol-3-phosphate dehydrogenase (ubiquinone-8) | Glycerol 3-phosphate + Ubiquinone-8 -> Dihydroxyacetone phosphate + Ubiquinol-8 | cytosol | - | ((VCA0747 or VCA0657) and VCA0748 and VCA0749) or VCA0747 or VCA0657 | -
NADH dehydrogenase (ubiquinone-8 & 3 protons) (periplasm) | 4 H+ [cytosol] + NADH [cytosol] + Ubiquinone-8 [cytosol] -> NAD+ [cytosol] + Ubiquinol-8 [cytosol] + 3 H+ [periplasm] | several | 1.6.5.3 | VC1581 and VC1017 | -
NADH dehydrogenase (ubiquinone-8 ) | H+ + NADH + Ubiquinone-8 -> NAD+ + Ubiquinol-8 | cytosol | - | VC1890 | -
NAD transhydrogenase | NAD+ + NADPH -> NADH + NADP+ | cytosol | 1.6.1.1, 1.6.1.2, 1.6.1.3 | VC0151 or (VCA0564 and VCA0563) | -
succinate dehydrogenase (irreversible) | Ubiquinone-8 + Succinate -> Fumarate + Ubiquinol-8 | cytosol | - | VC2091 and VC2090 and VC2089 and VC2088 and VC2471 | -
NAD(P) transhydrogenase (periplasm) | NADH [cytosol] + NADP+ [cytosol] + 2 H+ [periplasm] -> 2 H+ [cytosol] + NAD+ [cytosol] + NADPH [cytosol] | several | 1.6.1.1 | VCA0564 and VCA0563 | -
thioredoxin reductase (NADPH) | H+ + NADPH + Oxidized thioredoxin -> NADP+ + Reduced thioredoxin | cytosol | 1.6.4.5, 1.8.1.9 | (VC0306 and VC1182) or (VC1182 and VCA0752) | -
cytochrome-c reductase (ubiquinol: 2 protons) | 2 Ferricytochrome c [cytosol] + 2 H+ [cytosol] + Ubiquinol-8 [cytosol] <-> 2 Ferrocytochrome c [cytosol] + Ubiquinone-8 [cytosol] + 2 H+ [extracellular space] | several | - | VC0573 or VC0574 or VC0575 or VC0089 | -
NADPH Quinone Reductase (Ubiquinone-8) | H+ + NADPH + Ubiquinone-8 -> NADP+ + Ubiquinol-8 | cytosol | - | VC0552 | -
cytochrome oxidase bd (menaquinol-8: 2 protons) (periplasm) | 2 H+ [cytosol] + Menaquinol 8 [cytosol] + 0.5 O2 [cytosol] -> H2O [cytosol] + Menaquinone 8 [cytosol] + 2 H+ [periplasm] | several | - | (VC1571 or VC1844 or VCA0872) and (VC1570 or VC1843 or VCA0873) | -
Formate Dehydrogenase (menaquinone-8) (periplasm) | 2 H+ [cytosol] + Menaquinone 8 [cytosol] + Formate [periplasm] -> Menaquinol 8 [cytosol] + CO2 [periplasm] + H+ [periplasm] | several | - | VC1511 or VC1512 | -
Dimethyl sulfoxide reductase (Menaquinol 8) (periplasm) | Menaquinol 8 [cytosol] + Dimethyl sulfoxide [periplasm] -> Menaquinone 8 [cytosol] + Dimethyl sulfide [periplasm] + H2O [periplasm] | several | - | VC1950 | -
glycerol-3-phosphate dehydrogenase (menaquinone-8) | Glycerol 3-phosphate + Menaquinone 8 -> Dihydroxyacetone phosphate + Menaquinol 8 | cytosol | - | (VCA0747 or VCA0657) and VCA0748 and VCA0749 | -
Trimethylamine N-oxide reductase (menaquinol 8) (periplasm) | Menaquinol 8 [cytosol] + H+ [periplasm] + Trimethylamine N-oxide [periplasm] -> Menaquinone 8 [cytosol] + H2O [periplasm] + trimethylamine [periplasm] | several | - | VC1950 or VC1692 or VC1693 or VC1951 or VC1950 | -
NADH dehydrogenase (menaquinone-8 & 0 protons) | H+ + Menaquinone 8 + NADH -> Menaquinol 8 + NAD+ | cytosol | - | VC1890 | -
NADH dehydrogenase (menaquinone-8 & 3 protons) (periplasm) | 4 H+ [cytosol] + Menaquinone 8 [cytosol] + NADH [cytosol] -> Menaquinol 8 [cytosol] + NAD+ [cytosol] + 3 H+ [periplasm] | several | 1.6.5.3 | VC1581 and VC1017 | -
NADPH Quinone Reductase (Menaquinone-8) | H+ + Menaquinone 8 + NADPH -> Menaquinol 8 + NADP+ | cytosol | - | VC0552 | -
Dimethyl sulfoxide reductase (Demethylmenaquinol 8) (periplasm) | 2-Demethylmenaquinol 8 [cytosol] + Dimethyl sulfoxide [periplasm] -> 2-Demethylmenaquinone 8 [cytosol] + Dimethyl sulfide [periplasm] + H2O [periplasm] | several | - | VC1950 | -
glycerol-3-phosphate dehydrogenase (demethylmenaquinone-8) | 2-Demethylmenaquinone 8 + Glycerol 3-phosphate -> 2-Demethylmenaquinol 8 + Dihydroxyacetone phosphate | cytosol | 1.1.99.5 | (VCA0747 or VCA0657) and VCA0748 and VCA0749 | -
Trimethylamine N-oxide reductase (demethylmenaquinol 8) (periplasm) | 2-Demethylmenaquinol 8 [cytosol] + H+ [periplasm] + Trimethylamine N-oxide [periplasm] -> 2-Demethylmenaquinone 8 [cytosol] + H2O [periplasm] + trimethylamine [periplasm] | several | - | VC1950 or VC1692 or VC1693 or VC1951 or VC1950 | -
NADH dehydrogenase (demethylmenaquinone-8 & 3 protons) (periplasm) | 2-Demethylmenaquinone 8 [cytosol] + 4 H+ [cytosol] + NADH [cytosol] -> 2-Demethylmenaquinol 8 [cytosol] + NAD+ [cytosol] + 3 H+ [periplasm] | several | 1.6.5.3 | VC1581 and VC1017 | -
NADH dehydrogenase (demethylmenaquinone-8 & 0 protons) | 2-Demethylmenaquinone 8 + H+ + NADH -> 2-Demethylmenaquinol 8 + NAD+ | cytosol | - | VC1890 | -
NADPH Quinone Reductase (2-Demethylmenaquinone-8) | 2-Demethylmenaquinone 8 + H+ + NADPH -> 2-Demethylmenaquinol 8 + NADP+ | cytosol | - | VC0552 | -

Subsystem: Oxidative Phosphorylation